Transport, extracellular in Streptococcus mutans 2ST1
Subsystem of AGORA2 Streptococcus mutans 2ST1, a genome-scale metabolic model of Streptococcus mutans 2ST1, version 2.01. It holds 151 reactions and 106 genes.

1. 4-aminobenzoic acid transport via proton symport (4ABZt2)
   4-Aminobenzoate [extracellular space] + H+ [extracellular space] -> 4-Aminobenzoate [cytosol] + H+ [cytosol]

2. Acetaldehyde Reversible Transport (ACALDt)
   Acetaldehyde [extracellular space] <-> Acetaldehyde [cytosol]
   MetaNetX MNXR95212

3. N-acetylglucosamine transport via proton symport irreversible (ACGAMt2)
   N-acetyl-D-glucosamine [extracellular space] + H+ [extracellular space] -> N-acetyl-D-glucosamine [cytosol] + H+ [cytosol]

4. N-Acetyl-D-glucosamine transport via PEP:Pyr PTS (ACGApts), EC 2.7.1.69
   N-acetyl-D-glucosamine [extracellular space] + Phosphoenolpyruvate [cytosol] -> N-acetyl-D-glucosamine 6-phosphate(2-) [cytosol] + Pyruvate [cytosol]
   Genes: unknown genes and SMU29_RS00275
   MetaNetX MNXR81468

5. R acetoin diffusion (ACTNdiff)
   (R)-Acetoin [extracellular space] <-> (R)-Acetoin [cytosol]

6. acetate transporter (ACtr)
   Acetate [extracellular space] <-> Acetate [cytosol]

7. adenine transport in via proton symport (ADEt2)
   Adenine [extracellular space] + H+ [extracellular space] -> Adenine [cytosol] + H+ [cytosol]

8. Adenosylcobalamin transport via ABC system (ADOCBLabc)
   Adenosylcobalamin [extracellular space] + ATP [cytosol] + H2O [cytosol] -> Adenosylcobalamin [cytosol] + ADP [cytosol] + H+ [cytosol] + phosphate [cytosol]
   Genes: 857148.3.1561_58.peg
   MetaNetX MNXR79875

9. L-alanyl-L-aspartate transport via ABC system (ALAASPabc)
   L-alanyl-L-aspartate [extracellular space] + ATP [cytosol] + H2O [cytosol] -> ADP [cytosol] + L-alanyl-L-aspartate [cytosol] + H+ [cytosol] + phosphate [cytosol]
   Genes: SMU29_RS08965 or SMU29_RS08955 or SMU29_RS08960 or SMU29_RS08945
   MetaNetX MNXR66728

10. L-alanyl-L-glutamine transport via ABC system (ALAGLNabc)
   L-alanyl-L-glutamine [extracellular space] + ATP [cytosol] + H2O [cytosol] -> ADP [cytosol] + L-alanyl-L-glutamine [cytosol] + H+ [cytosol] + phosphate [cytosol]
   Genes: SMU29_RS08965 or SMU29_RS08955 or SMU29_RS08960 or SMU29_RS08945
   MetaNetX MNXR66733

11. L-alanyl-L-glutamate transport via ABC system (ALAGLUabc)
   L-alanyl-L-glutamate [extracellular space] + ATP [cytosol] + H2O [cytosol] -> ADP [cytosol] + L-alanyl-L-glutamate [cytosol] + H+ [cytosol] + phosphate [cytosol]
   Genes: SMU29_RS08965 or SMU29_RS08955 or SMU29_RS08960 or SMU29_RS08945
   MetaNetX MNXR27782

12. L-alanylglycine transport via ABC system (ALAGLYabc)
   L-alanylglycine [extracellular space] + ATP [cytosol] + H2O [cytosol] -> ADP [cytosol] + L-alanylglycine [cytosol] + H+ [cytosol] + phosphate [cytosol]
   Genes: SMU29_RS08965 or SMU29_RS08955 or SMU29_RS08960 or SMU29_RS08945
   MetaNetX MNXR66734

13. L-alanyl-L-histidine transport via ABC system (ALAHISabc)
   L-alanyl-L-histidine [extracellular space] + ATP [cytosol] + H2O [cytosol] -> ADP [cytosol] + L-alanyl-L-histidine [cytosol] + H+ [cytosol] + phosphate [cytosol]
   Genes: SMU29_RS08965 or SMU29_RS08955 or SMU29_RS08960 or SMU29_RS08945
   MetaNetX MNXR66735

14. L-alanyl-L-leucine transport via ABC system (ALALEUabc)
   L-alanyl-L-leucine [extracellular space] + ATP [cytosol] + H2O [cytosol] -> ADP [cytosol] + L-alanyl-L-leucine [cytosol] + H+ [cytosol] + phosphate [cytosol]
   Genes: SMU29_RS08965 or SMU29_RS08955 or SMU29_RS08960 or SMU29_RS08945
   MetaNetX MNXR66736

15. L-alanyl-L-threonine transport via ABC system (ALATHRabc)
   L-alanyl-L-threonine [extracellular space] + ATP [cytosol] + H2O [cytosol] -> ADP [cytosol] + L-alanyl-L-threonine [cytosol] + H+ [cytosol] + phosphate [cytosol]
   Genes: SMU29_RS08965 or SMU29_RS08955 or SMU29_RS08960 or SMU29_RS08945
   MetaNetX MNXR79909

16. L-Alanine Reversible Transport via Proton Symport (ALAt2r)
   L-alanine [extracellular space] + H+ [extracellular space] <-> L-alanine [cytosol] + H+ [cytosol]
   MetaNetX MNXR95704

17. arbutin transport via PEP:Pyr PTS (ARBTpts)
   Arbutin [extracellular space] + Phosphoenolpyruvate [cytosol] -> Arbutin 6-phosphate [cytosol] + Pyruvate [cytosol]
   Genes: unknown gene and SMU29_RS04375 and SMU29_RS00275 and SMU29_RS04375 and SMU29_RS04375
   MetaNetX MNXR27756

18. L-arabinose transport via ABC system (ARBabc), EC 3.6.3.17
   L-arabinose [extracellular space] + ATP [cytosol] + H2O [cytosol] -> ADP [cytosol] + L-arabinose [cytosol] + H+ [cytosol] + phosphate [cytosol]
   Genes: (SMU29_RS01040 and SMU29_RS01050 and SMU29_RS01045) or (SMU29_RS01030 or SMU29_RS04245)
   MetaNetX MNXR774

19. L-arginine transport via ABC system (ARGabc), EC 3.6.3.21
   L-arginine [extracellular space] + ATP [cytosol] + H2O [cytosol] -> ADP [cytosol] + L-arginine [cytosol] + H+ [cytosol] + phosphate [cytosol]
   Genes: 857148.3.120_30.peg
   MetaNetX MNXR785

20. arsenobetaine transport in via ABC system (ARSENBabc)
   Arsenobetaine [extracellular space] + ATP [cytosol] + H2O [cytosol] -> ADP [cytosol] + Arsenobetaine [cytosol] + H+ [cytosol] + phosphate [cytosol]
   Genes: SMU29_RS02725 and SMU29_RS02725 and SMU29_RS02720
   MetaNetX MNXR79898

21. L-aspartate reversible transport via proton symport (ASPt2r)
   L-aspartate [extracellular space] + H+ [extracellular space] <-> L-aspartate [cytosol] + H+ [cytosol]
   MetaNetX MNXR873

22. butanesulfonate transport via ABC system (BUTSO3abc)
   ATP [cytosol] + butanesulfonate [extracellular space] + H2O [cytosol] -> ADP [cytosol] + butanesulfonate [cytosol] + H+ [cytosol] + phosphate [cytosol]
   Genes: SMU29_RS06265 and unknown genes
   MetaNetX MNXR55116

23. Benzamide transport via proton symport (BZAMt2r)
   Benzamide [extracellular space] + H+ [extracellular space] <-> Benzamide [cytosol] + H+ [cytosol]

24. beta-glucuronidase reaction product export Benzoate (BZte)
   benzoate [cytosol] -> benzoate [extracellular space]

25. Calcium transport via proton antiport, irreversible (CAt4i)
   calcium(2+) [extracellular space] + H+ [cytosol] -> calcium(2+) [cytosol] + H+ [extracellular space]
   MetaNetX MNXR1036

26. cadmium transport out via ABC system (CD2abc1), EC 3.6.3.3, 3.6.3.46
   ATP [cytosol] + Cadmium [cytosol] + H2O [cytosol] -> ADP [cytosol] + Cadmium [extracellular space] + H+ [cytosol] + phosphate [cytosol]
   Genes: SMU29_RS06705
   MetaNetX MNXR19981

27. cellobiose transport via PEPPyr PTS (CELBpts)
   cellobiose [extracellular space] + Phosphoenolpyruvate [cytosol] -> 6-Phospho-beta-D-glucosyl-(1,4)-D-glucose [cytosol] + Pyruvate [cytosol]
   Genes: (SMU29_RS07335 and SMU29_RS07345) or SMU29_RS07325
   MetaNetX MNXR66727

28. L-cysteinylglycine transport via ABC system (CGLYabc)
   ATP [cytosol] + L-cysteinylglycine [extracellular space] + H2O [cytosol] -> ADP [cytosol] + L-cysteinylglycine [cytosol] + H+ [cytosol] + phosphate [cytosol]
   Genes: SMU29_RS08965 or SMU29_RS08955 or SMU29_RS08960 or SMU29_RS08945
   MetaNetX MNXR1130

29. choline transport via ABC system (CHLabc)
   ATP [cytosol] + Choline [extracellular space] + H2O [cytosol] -> ADP [cytosol] + Choline [cytosol] + H+ [cytosol] + phosphate [cytosol]
   Genes: SMU29_RS07525 and SMU29_RS07530 and SMU29_RS07535 and SMU29_RS07520
   MetaNetX MNXR1145

30. Choline ABC transport (CHOLabc)
   ATP [cytosol] + Choline sulfate [extracellular space] + H2O [cytosol] -> ADP [cytosol] + Choline sulfate [cytosol] + H+ [cytosol] + phosphate [cytosol]
   Genes: SMU29_RS07520 and SMU29_RS07535 and SMU29_RS07525 and SMU29_RS07530
   MetaNetX MNXR1157

31. CO2 Transporter via Diffusion (CO2t)
   CO2 [extracellular space] <-> CO2 [cytosol]
   MetaNetX MNXR96810

32. cobalt transport in/out via permease (no H+) (COBALTt5)
   Co2+ [cytosol] <-> Co2+ [extracellular space]
   Genes: SMU29_RS01170
   MetaNetX MNXR82021

33. L-carnitine transport via ABC system (CRNabc)
   ATP [cytosol] + L-Carnitine [extracellular space] + H2O [cytosol] -> ADP [cytosol] + L-Carnitine [cytosol] + H+ [cytosol] + phosphate [cytosol]
   Genes: SMU29_RS07530 and SMU29_RS07525 and SMU29_RS07520 and SMU29_RS07535
   MetaNetX MNXR93923

34. Crotono-betaine ABC transport (CTBTabc)
   ATP [cytosol] + crotonobetaine [extracellular space] + H2O [cytosol] -> ADP [cytosol] + crotonobetaine [cytosol] + H+ [cytosol] + phosphate [cytosol]
   Genes: SMU29_RS02725 and SMU29_RS02720 and SMU29_RS02725
   MetaNetX MNXR1315

35. L-cysteine transport via ABC system (CYSabc), EC 3.6.3.21
   ATP [cytosol] + L-cysteine [extracellular space] + H2O [cytosol] -> ADP [cytosol] + L-cysteine [cytosol] + H+ [cytosol] + phosphate [cytosol]
   Genes: 857148.3.1327_19.peg or 857148.3.268_20.peg or 857148.3.269_19.peg
   MetaNetX MNXR1366

36. diacetyl transport out via proton antiport (DACTt3)
   Diacetyl [cytosol] + H+ [extracellular space] -> Diacetyl [extracellular space] + H+ [cytosol]

37. Gemcitabine (2,2-difluorodeoxycytidine) Purine nucleoside ABC transporter (DFDCYTDabc)
   ATP [cytosol] + Gemcitabine [extracellular space] + H2O [cytosol] -> ADP [cytosol] + Gemcitabine [cytosol] + H+ [cytosol] + phosphate [cytosol]
   Genes: 857148.3.1247_22.peg or 857148.3.1248_23.peg or 857148.3.1249_24.peg or 857148.3.1250_25.peg

38. 2,2-Difluorodeoxyuridine export (DFDURIte)
   2,2-Difluorodeoxyuridine [cytosol] -> 2,2-Difluorodeoxyuridine [extracellular space]
   Genes: 857148.3.1247_22.peg or 857148.3.1248_23.peg or 857148.3.1249_24.peg or 857148.3.1250_25.peg

39. ethanesulfonate transport via ABC system (ETHSO3abc)
   ATP [cytosol] + ethanesulfonate [extracellular space] + H2O [cytosol] -> ADP [cytosol] + ethanesulfonate [cytosol] + H+ [cytosol] + phosphate [cytosol]
   Genes: unknown genes and SMU29_RS06265
   MetaNetX MNXR68817

40. ethanol reversible transport via proton symport (ETOHt2r)
   Ethanol [extracellular space] + H+ [extracellular space] <-> Ethanol [cytosol] + H+ [cytosol]

41. iron (II) transport via ABC system (FE2abc)
   ATP [cytosol] + Fe2+ [extracellular space] + H2O [cytosol] -> ADP [cytosol] + Fe2+ [cytosol] + H+ [cytosol] + phosphate [cytosol]
   Genes: WP_002263563.1 or SMU29_RS01620
   MetaNetX MNXR2211

42. iron (III) transport via ABC system (FE3abc), EC 3.6.3.30
   ATP [cytosol] + Fe3+ [extracellular space] + H2O [cytosol] -> ADP [cytosol] + Fe3+ [cytosol] + H+ [cytosol] + phosphate [cytosol]
   MetaNetX MNXR2227

43. Ferrichrome transport via ABC module (FECRMabc)
   ATP [cytosol] + Ferrichrome [extracellular space] + H2O [cytosol] -> ADP [cytosol] + Ferrichrome [cytosol] + H+ [cytosol] + phosphate [cytosol]
   Genes: unknown genes and SMU29_RS04295
   MetaNetX MNXR2233

44. iron (III) dicitrate transport via ABC system (FEDCabc)
   ATP [cytosol] + 2 Citrate [extracellular space] + Fe3+ [extracellular space] + H2O [cytosol] -> ADP [cytosol] + 2 Citrate [cytosol] + Fe3+ [cytosol] + H+ [cytosol] + phosphate [cytosol]
   Genes: SMU29_RS04300
   MetaNetX MNXR2236

45. formate transport via diffusion (FORt)
   Formate [extracellular space] <-> Formate [cytosol]

46. D-fructose transport via PEP:Pyr PTS (FRUpts)
   D-Fructose [extracellular space] + Phosphoenolpyruvate [cytosol] -> D-Fructose 1-phosphate [cytosol] + Pyruvate [cytosol]
   Genes: unknown gene and SMU29_RS06730 and SMU29_RS06730 and SMU29_RS06730 and SMU29_RS00275
   MetaNetX MNXR82881

47. Transport of D-Fructose via Uniport (FRUt1r)
   D-Fructose [extracellular space] <-> D-Fructose [cytosol]
   MetaNetX MNXR99663

48. Galactitol transport via PEP:Pyr PTS (GALTpts)
   galactitol [extracellular space] + Phosphoenolpyruvate [cytosol] -> Galactitol 1-phosphate [cytosol] + Pyruvate [cytosol]
   Genes: unknown genes and SMU29_RS00275
   MetaNetX MNXR2532

49. D-galactose transport via ABC system (GALabc), EC 3.6.3.17
   ATP [cytosol] + D-Galactose [extracellular space] + H2O [cytosol] -> ADP [cytosol] + D-Galactose [cytosol] + H+ [cytosol] + phosphate [cytosol]
   MetaNetX MNXR50923

50. D-glucosamine transport via PEP:Pyr PTS (GAMpts)
   D-Glucosamine [extracellular space] + Phosphoenolpyruvate [cytosol] -> D-Glucosamine 6-phosphate [cytosol] + Pyruvate [cytosol]
   Genes: unknown gene and SMU29_RS00275
   MetaNetX MNXR2545

51. gbbtn[c] ABC transport (GBBTNabc)
   ATP [cytosol] + gamma-butyrobetaine [extracellular space] + H2O [cytosol] -> ADP [cytosol] + gamma-butyrobetaine [cytosol] + H+ [cytosol] + phosphate [cytosol]
   Genes: SMU29_RS02725 and SMU29_RS02720 and SMU29_RS02725
   MetaNetX MNXR93926

52. Glycoaldehydye reversible transport (GCALDt)
   glycolaldehyde [extracellular space] <-> glycolaldehyde [cytosol]
   MetaNetX MNXR2566

53. D-glucose transport via ABC system (GLCabc), EC 3.6.3.17
   ATP [cytosol] + D-glucose [extracellular space] + H2O [cytosol] -> ADP [cytosol] + D-glucose [cytosol] + H+ [cytosol] + phosphate [cytosol]
   Genes: (SMU29_RS01040 and SMU29_RS01045 and SMU29_RS01050) or (SMU29_RS01030 or SMU29_RS04245)
   MetaNetX MNXR93922

54. D-glucose transport via PEP:Pyr PTS (GLCpts)
   D-glucose [extracellular space] + Phosphoenolpyruvate [cytosol] -> D-Glucose 6-phosphate [cytosol] + Pyruvate [cytosol]
   Genes: unknown genes and SMU29_RS00275) or (SMU29_RS06660 and SMU29_RS06660)
   MetaNetX MNXR93928

55. L-glutamine transport via ABC system (GLNabc), EC 3.6.3.21
   ATP [cytosol] + L-glutamine [extracellular space] + H2O [cytosol] -> ADP [cytosol] + L-glutamine [cytosol] + H+ [cytosol] + phosphate [cytosol]
   Genes: 857148.3.995_25.peg or 857148.3.996_25.peg
   MetaNetX MNXR2704

56. L-glutamate transport via proton symport, reversible (GLUt2r)
   L-glutamate [extracellular space] + H+ [extracellular space] <-> L-glutamate [cytosol] + H+ [cytosol]
   MetaNetX MNXR31615

57. Glycyl-L-asparagine transport via ABC system (GLYASNabc)
   ATP [cytosol] + Glycyl-L-asparagine [extracellular space] + H2O [cytosol] -> ADP [cytosol] + Glycyl-L-asparagine [cytosol] + H+ [cytosol] + phosphate [cytosol]
   Genes: SMU29_RS08965 or SMU29_RS08955 or SMU29_RS08960 or SMU29_RS08945
   MetaNetX MNXR66738

58. Glycyl-L-aspartate transport via ABC system (GLYASPabc)
   ATP [cytosol] + Glycyl-L-aspartate [extracellular space] + H2O [cytosol] -> ADP [cytosol] + Glycyl-L-aspartate [cytosol] + H+ [cytosol] + phosphate [cytosol]
   Genes: SMU29_RS08965 or SMU29_RS08955 or SMU29_RS08960 or SMU29_RS08945
   MetaNetX MNXR66732

59. Glycine betaine transport via ABC system (GLYBabc)
   ATP [cytosol] + glycine betaine [extracellular space] + H2O [cytosol] -> ADP [cytosol] + glycine betaine [cytosol] + H+ [cytosol] + phosphate [cytosol]
   Genes: (SMU29_RS02725 and SMU29_RS02725 and SMU29_RS02720) or SMU29_RS02555 or SMU29_RS02560 or SMU29_RS02720
   MetaNetX MNXR2744

60. Gly-Cys ABC transporter (GLYCYSabc)
   ATP [cytosol] + Gly-Cys [extracellular space] + H2O [cytosol] -> ADP [cytosol] + Gly-Cys [cytosol] + H+ [cytosol] + phosphate [cytosol]
   Genes: SMU29_RS08965 or SMU29_RS08955 or SMU29_RS08960 or SMU29_RS08945
   MetaNetX MNXR29608

61. Glycyl-L-glutamine transport via ABC system (GLYGLNabc)
   ATP [cytosol] + Glycyl-L-glutamine [extracellular space] + H2O [cytosol] -> ADP [cytosol] + Glycyl-L-glutamine [cytosol] + H+ [cytosol] + phosphate [cytosol]
   Genes: SMU29_RS08965 or SMU29_RS08955 or SMU29_RS08960 or SMU29_RS08945
   MetaNetX MNXR66739

62. Glycyl-L-glutamate transport via ABC system (GLYGLUabc)
   ATP [cytosol] + Glycyl-L-glutamate [extracellular space] + H2O [cytosol] -> ADP [cytosol] + Glycyl-L-glutamate [cytosol] + H+ [cytosol] + phosphate [cytosol]
   Genes: SMU29_RS08965 or SMU29_RS08955 or SMU29_RS08960 or SMU29_RS08945
   MetaNetX MNXR66729

63. Transport of Glycylleucine by the Apical Pept1 Amino Acid Transporters (GLYLEUPEPT1tc)
   Glycylleucine [extracellular space] + H+ [extracellular space] -> Glycylleucine [cytosol] + H+ [cytosol]
   Genes: SMU29_RS08965 or SMU29_RS08955 or SMU29_RS08960 or SMU29_RS08945
   MetaNetX MNXR100350

64. Glycyl-L-methionine transport via ABC system (GLYMETabc)
   ATP [cytosol] + Glycyl-L-methionine [extracellular space] + H2O [cytosol] -> ADP [cytosol] + Glycyl-L-methionine [cytosol] + H+ [cytosol] + phosphate [cytosol]
   Genes: SMU29_RS08965 or SMU29_RS08955 or SMU29_RS08960 or SMU29_RS08945
   MetaNetX MNXR66730

65. Glycyl-L-phenylalanine transport via ABC system (GLYPHEabc)
   ATP [cytosol] + Glycylphenylalanine [extracellular space] + H2O [cytosol] -> ADP [cytosol] + Glycylphenylalanine [cytosol] + H+ [cytosol] + phosphate [cytosol]
   Genes: SMU29_RS08965 or SMU29_RS08955 or SMU29_RS08960 or SMU29_RS08945
   MetaNetX MNXR29610

66. Glycyl-L-proline transport via ABC system (GLYPROabc)
   ATP [cytosol] + Glycylproline [extracellular space] + H2O [cytosol] -> ADP [cytosol] + Glycylproline [cytosol] + H+ [cytosol] + phosphate [cytosol]
   Genes: SMU29_RS08965 or SMU29_RS08955 or SMU29_RS08960 or SMU29_RS08945
   MetaNetX MNXR27780

67. Glycyl-L-tyrosine transport via ABC system (GLYTYRabc)
   ATP [cytosol] + Glycyl-L-tyrosine [extracellular space] + H2O [cytosol] -> ADP [cytosol] + Glycyl-L-tyrosine [cytosol] + H+ [cytosol] + phosphate [cytosol]
   Genes: SMU29_RS08965 or SMU29_RS08955 or SMU29_RS08960 or SMU29_RS08945
   MetaNetX MNXR29611

68. guanine transport in via proton symport (GUAt2)
   Guanine [extracellular space] + H+ [extracellular space] -> Guanine [cytosol] + H+ [cytosol]

69. H2O Transport via Diffusion (H2Ot)
   H2O [extracellular space] <-> H2O [cytosol]
   MetaNetX MNXR98641

70. Heme transport via ABC system (HEMEti), EC 3.6.3.41
   ATP [cytosol] + H2O [cytosol] + Protoheme [extracellular space] -> ADP [cytosol] + H+ [cytosol] + Protoheme [cytosol] + phosphate [cytosol]
   MetaNetX MNXR76153

71. hexanesulfonate transport via ABC system (HEXSabc)
   ATP [cytosol] + H2O [cytosol] + hexanesulfonate [extracellular space] -> ADP [cytosol] + H+ [cytosol] + hexanesulfonate [cytosol] + phosphate [cytosol]
   Genes: SMU29_RS06265 and unknown genes
   MetaNetX MNXR79916

72. Mercury (Hg+2) ABC transporter (HG2abc)
   ATP [cytosol] + H2O [cytosol] + Hg2+ [cytosol] -> ADP [cytosol] + H+ [cytosol] + Hg2+ [extracellular space] + phosphate [cytosol]
   Genes: SMU29_RS06705
   MetaNetX MNXR2956

73. Transport of L-Histidine by Y+ Transporter (HISCAT1)
   L-histidine [cytosol] <-> L-histidine [extracellular space]
   Genes: 857148.3.928_16.peg

74. Hydroxymethylpyrimidine transport via ABC (HMPyrABC)
   4-Amino-5-hydroxymethyl-2-methylpyrimidine [extracellular space] + ATP [cytosol] + H2O [cytosol] -> 4-Amino-5-hydroxymethyl-2-methylpyrimidine [cytosol] + ADP [cytosol] + H+ [cytosol] + phosphate [cytosol]
   Genes: 857148.3.1164.peg

75. L-isoleucine transport via ABC system (ILEabc)
   ATP [cytosol] + H2O [cytosol] + L-isoleucine [extracellular space] -> ADP [cytosol] + H+ [cytosol] + L-isoleucine [cytosol] + phosphate [cytosol]
   Genes: 857148.3.786_24.peg or 857148.3.787_25.peg or 857148.3.788_26.peg or 857148.3.789_23.peg or 857148.3.790_22.peg
   MetaNetX MNXR3094

76. Inulin import through ABC transport system (INULINabc)
   ATP [cytosol] + H2O [cytosol] + Chicory inulin [extracellular space] -> ADP [cytosol] + H+ [cytosol] + Chicory inulin [cytosol] + phosphate [cytosol]

77. isethionate transport via ABC system (ISETACabc)
   ATP [cytosol] + H2O [cytosol] + Isethionic acid [extracellular space] -> ADP [cytosol] + H+ [cytosol] + Isethionic acid [cytosol] + phosphate [cytosol]
   Genes: unknown genes and SMU29_RS06265
   MetaNetX MNXR3136

78. Lactose transport via PEP:Pyr PTS (LACpts), EC 2.8.3.1
   Lactose [extracellular space] + Phosphoenolpyruvate [cytosol] -> Lactose 6-phosphate [cytosol] + Pyruvate [cytosol]
   Genes: SMU29_RS04720 or SMU29_RS04715 or SMU29_RS04720
   MetaNetX MNXR3198

79. L-cysteate transport via ABC system (LCYSTabc)
   L-cysteate(1-) [extracellular space] + ATP [cytosol] + H2O [cytosol] -> L-cysteate(1-) [cytosol] + ADP [cytosol] + H+ [cytosol] + phosphate [cytosol]
   Genes: SMU29_RS06265 and unknown genes
   MetaNetX MNXR27800

80. L-leucine transport via ABC system (LEUabc)
   ATP [cytosol] + H2O [cytosol] + L-leucine [extracellular space] -> ADP [cytosol] + H+ [cytosol] + L-leucine [cytosol] + phosphate [cytosol]
   Genes: 857148.3.786_24.peg or 857148.3.787_25.peg or 857148.3.788_26.peg or 857148.3.789_23.peg or 857148.3.790_22.peg
   MetaNetX MNXR3222

81. L-leucine reversible transport via proton symport (LEUt2r)
   H+ [extracellular space] + L-leucine [extracellular space] <-> H+ [cytosol] + L-leucine [cytosol]
   MetaNetX MNXR3223

82. L-lysine reversible transport via proton symport (LYSt2r)
   H+ [extracellular space] + L-lysine [extracellular space] <-> H+ [cytosol] + L-lysine [cytosol]
   Genes: 857148.3.121_28.peg
   MetaNetX MNXR3355

83. L-Lactate Reversible Transport via Proton Symport (L_LACt2r)
   H+ [extracellular space] + L-lactate [extracellular space] <-> H+ [cytosol] + L-lactate [cytosol]
   MetaNetX MNXR101277

84. maltohexaose transport via ABC system (MALTHXabc)
   ATP [cytosol] + H2O [cytosol] + Maltohexaose [extracellular space] -> ADP [cytosol] + H+ [cytosol] + Maltohexaose [cytosol] + phosphate [cytosol]
   Genes: SMU29_RS04235 or SMU29_RS04240 or SMU29_RS04230
   MetaNetX MNXR55687

85. Maltotriose transport via ABC system (MALTTRabc), EC 3.6.3
   ATP [cytosol] + H2O [cytosol] + maltotriose [extracellular space] -> ADP [cytosol] + H+ [cytosol] + maltotriose [cytosol] + phosphate [cytosol]
   Genes: unknown gene and SMU29_RS04235 and SMU29_RS04230 and SMU29_RS04240
   MetaNetX MNXR55689

86. maltose transport via ABC system (MALTabc), EC 3.6.3.19
   ATP [cytosol] + H2O [cytosol] + Maltose [extracellular space] -> ADP [cytosol] + H+ [cytosol] + Maltose [cytosol] + phosphate [cytosol]
   Genes: (SMU29_RS01040 and SMU29_RS01050 and SMU29_RS01045) or (SMU29_RS01030 or SMU29_RS04245) or (SMU29_RS04235 and SMU29_RS04240 and SMU29_RS04230)
   MetaNetX MNXR3403

87. maltose transport via PEP:Pyr PTS (MALTpts)
   Maltose [extracellular space] + Phosphoenolpyruvate [cytosol] -> Maltose 6-phosphate [cytosol] + Pyruvate [cytosol]
   Genes: unknown gene and SMU29_RS06660 and SMU29_RS00275 and SMU29_RS06660
   MetaNetX MNXR3404

88. mannotriose transport via ABC transporter (MANTRabc)
   ATP [cytosol] + H2O [cytosol] + mannotriose (beta-1,4) [extracellular space] -> ADP [cytosol] + H+ [cytosol] + mannotriose (beta-1,4) [cytosol] + phosphate [cytosol]

89. mannose transport via ABC transporter (MANabc)
   ATP [cytosol] + H2O [cytosol] + D-Mannose [extracellular space] -> ADP [cytosol] + H+ [cytosol] + D-Mannose [cytosol] + phosphate [cytosol]

90. D-mannose transport via PEP:Pyr PTS (MANpts)
   D-Mannose [extracellular space] + Phosphoenolpyruvate [cytosol] -> D-Mannose 6-phosphate [cytosol] + Pyruvate [cytosol]
   Genes: SMU29_RS03790 or (unknown gene and SMU29_RS03800 and SMU29_RS00275 and SMU29_RS03800 and SMU29_RS03795)
   MetaNetX MNXR3429

91. melibiose transport via ABC system (import) (MELIBabc)
   ATP [cytosol] + H2O [cytosol] + Melibiose [extracellular space] -> ADP [cytosol] + H+ [cytosol] + Melibiose [cytosol] + phosphate [cytosol]

92. L-methionyl-L-alanine transport via ABC system (METALAabc)
   ATP [cytosol] + H2O [cytosol] + L-methionyl-L-alanine [extracellular space] -> ADP [cytosol] + H+ [cytosol] + L-methionyl-L-alanine [cytosol] + phosphate [cytosol]
   Genes: SMU29_RS08965 or SMU29_RS08955 or SMU29_RS08960 or SMU29_RS08945
   MetaNetX MNXR79907

93. D-methionine transport via ABC system (METDabc)
   ATP [cytosol] + H2O [cytosol] + D-Methionine [extracellular space] -> ADP [cytosol] + H+ [cytosol] + D-Methionine [cytosol] + phosphate [cytosol]
   Genes: SMU29_RS02945 and SMU29_RS02930 and unknown gene
   MetaNetX MNXR3489

94. L-methionine S-oxide transport via ABC system (METSOX1abc)
   ATP [cytosol] + H2O [cytosol] + L-Methionine Sulfoxide [extracellular space] -> ADP [cytosol] + H+ [cytosol] + L-Methionine Sulfoxide [cytosol] + phosphate [cytosol]
   Genes: SMU29_RS02945 and SMU29_RS02930 and unknown gene
   MetaNetX MNXR3496

95. L-methionine R-oxide transport via ABC system (METSOX2abc)
   ATP [cytosol] + H2O [cytosol] + L-methionine-R-sulfoxide [extracellular space] -> ADP [cytosol] + H+ [cytosol] + L-methionine-R-sulfoxide [cytosol] + phosphate [cytosol]
   Genes: unknown gene and SMU29_RS02930 and SMU29_RS02945
   MetaNetX MNXR27805

96. L-methionine transport via ABC system (METabc)
   ATP [cytosol] + H2O [cytosol] + L-methionine [extracellular space] -> ADP [cytosol] + H+ [cytosol] + L-methionine [cytosol] + phosphate [cytosol]
   Genes: 857148.3.123_23.peg or 857148.3.1318_28.peg or 857148.3.1320_26.peg or 857148.3.1324_23.peg or 857148.3.1326_25.peg
   MetaNetX MNXR3503

97. mannitol transport via PEP:Pyr PTS (MNLpts)
   D-Mannitol [extracellular space] + Phosphoenolpyruvate [cytosol] -> D-Mannitol 1-phosphate [cytosol] + Pyruvate [cytosol]
   Genes: SMU29_RS00275 and SMU29_RS01935 and SMU29_RS01935 and SMU29_RS01945 and unknown gene
   MetaNetX MNXR38088

98. manganese transport via ABC system (MNabc), EC 3.6.3.35
   ATP [cytosol] + H2O [cytosol] + Mn2+ [extracellular space] -> ADP [cytosol] + H+ [cytosol] + Mn2+ [cytosol] + phosphate [cytosol]
   Genes: SMU29_RS04650 and SMU29_RS04655 and unknown gene and SMU29_RS04645
   MetaNetX MNXR19986

99. manganese transport in via proton symport (MNt2)
   H+ [extracellular space] + Mn2+ [extracellular space] -> H+ [cytosol] + Mn2+ [cytosol]
   Genes: SMU29_RS07190
   MetaNetX MNXR69476

100. MOPS transport via ABC system (MOPSabc)
   ATP [cytosol] + H2O [cytosol] + 3-(n-Morpholino)Propanesulfonic Acid [extracellular space] -> ADP [cytosol] + H+ [cytosol] + 3-(n-Morpholino)Propanesulfonic Acid [cytosol] + phosphate [cytosol]
   Genes: SMU29_RS06265 and unknown genes
   MetaNetX MNXR79918

101. methanesulfonate transport via ABC system (periplasm) (MSO3abc)
   ATP [cytosol] + H2O [cytosol] + methanesulfonate [extracellular space] -> ADP [cytosol] + H+ [cytosol] + methanesulfonate [cytosol] + phosphate [cytosol]
   Genes: unknown genes and SMU29_RS06265
   MetaNetX MNXR3635

102. Nicotinic acid transport in via ABC transporter (NACabc)
   ATP [cytosol] + H2O [cytosol] + Nicotinate [extracellular space] -> ADP [cytosol] + H+ [cytosol] + Nicotinate [cytosol] + phosphate [cytosol]
   Genes: 857148.3.309.peg

103. Nicotinamide transport by proton symport reversible (NCAMt2r)
   H+ [cytosol] + Nicotinamide [cytosol] <-> H+ [extracellular space] + Nicotinamide [extracellular space]
   MetaNetX MNXR29121

104. Transport of Ammonium ion (NH4tb), EC 3.2.1.18
   Ammonium [extracellular space] <-> Ammonium [cytosol]
   MetaNetX MNXR82602

105. NMN permease (NMNP)
   NMN [extracellular space] -> NMN [cytosol]
   Genes: 857148.3.1006_8.peg
   MetaNetX MNXR3830

106. O2 transport in via diffusion (O2t5i)
   O2 [extracellular space] -> O2 [cytosol]

107. Lead (Pb+2) ABC transporter (PBt)
   ATP [cytosol] + H2O [cytosol] + Lead [cytosol] -> ADP [cytosol] + H+ [cytosol] + Lead [extracellular space] + phosphate [cytosol]
   Genes: SMU29_RS06705
   MetaNetX MNXR94339

108. pimelate transport via diffusion, reversible (PIMEtr)
   Pimelate [extracellular space] <-> Pimelate [cytosol]

109. phosphate transport via ABC system (PIabc), EC 3.6.3.27
   ATP [cytosol] + H2O [cytosol] + phosphate [extracellular space] -> ADP [cytosol] + H+ [cytosol] + 2 phosphate [cytosol]
   Genes: SMU29_RS03395 and (SMU29_RS03385 or SMU29_RS03390) and SMU29_RS03405 and SMU29_RS03400
   MetaNetX MNXR4293

110. Pantothenate transport via ECF transporter (PNTOabc)
   ATP [cytosol] + H2O [cytosol] + (R)-Pantothenate [extracellular space] -> ADP [cytosol] + H+ [cytosol] + phosphate [cytosol] + (R)-Pantothenate [cytosol]

111. L-proline transport via ABC system (PROabc)
   ATP [cytosol] + H2O [cytosol] + L-proline [extracellular space] -> ADP [cytosol] + H+ [cytosol] + phosphate [cytosol] + L-proline [cytosol]
   Genes: SMU29_RS02555 or SMU29_RS02560
   MetaNetX MNXR4453

112. Putrescine-ABC transport (PTRCabc), EC 3.6.3.31
   ATP [cytosol] + H2O [cytosol] + Putrescine [extracellular space] -> ADP [cytosol] + H+ [cytosol] + phosphate [cytosol] + Putrescine [cytosol]
   Genes: unknown gene and SMU29_RS04395 and SMU29_RS04385 and unknown genes and SMU29_RS04390 and SMU29_RS04400
   MetaNetX MNXR29076

113. Pyridoxamine transport via ECF transporter (PYDAMabc)
   ATP [cytosol] + H2O [cytosol] + Pyridoxamine [extracellular space] -> ADP [cytosol] + H+ [cytosol] + phosphate [cytosol] + Pyridoxamine [cytosol]

114. Pyridoxine transport via ECF transporter (PYDXNabc)
   ATP [cytosol] + H2O [cytosol] + Pyridoxine [extracellular space] -> ADP [cytosol] + H+ [cytosol] + phosphate [cytosol] + Pyridoxine [cytosol]
   Genes: 857148.3.1015_17.peg

115. Ubiquinone-8 uptake via ABC transporter (Q8abc)
   ATP [cytosol] + H2O [cytosol] + Ubiquinone-8 [extracellular space] -> ADP [cytosol] + H+ [cytosol] + phosphate [cytosol] + Ubiquinone-8 [cytosol]

116. raffinose transport via ABC system (import) (RAFFabc)
   ATP [cytosol] + H2O [cytosol] + Raffinose [extracellular space] -> ADP [cytosol] + H+ [cytosol] + phosphate [cytosol] + Raffinose [cytosol]

117. riboflavin transport in via proton symport reversible (RIBFLVt2r)
   H+ [extracellular space] + Riboflavin [extracellular space] <-> H+ [cytosol] + Riboflavin [cytosol]
   Genes: SMU29_RS09170
   MetaNetX MNXR4624

118. Riboflavin Transport (ATP Dependent) (RIBFLVt3)
   ATP [cytosol] + H2O [cytosol] + Riboflavin [extracellular space] -> ADP [cytosol] + H+ [cytosol] + phosphate [cytosol] + Riboflavin [cytosol]
   Genes: 857148.3.62.peg
   MetaNetX MNXR104031

119. salicin transport via PEP:Pyr PTS (SALCpts)
   Phosphoenolpyruvate [cytosol] + Salicin [extracellular space] -> Pyruvate [cytosol] + Salicin 6-phosphate [cytosol]
   Genes: SMU29_RS04375 and unknown gene and SMU29_RS04375 and SMU29_RS04375 and SMU29_RS00275
   MetaNetX MNXR55898

120. D sorbitol transport via PEPPyr PTS (SBTpts)
   Phosphoenolpyruvate [cytosol] + D-glucitol [extracellular space] -> Pyruvate [cytosol] + D-Sorbitol 6-phosphate [cytosol]
   Genes: SMU29_RS00275 and SMU29_RS03120 and SMU29_RS03125 and SMU29_RS03130 and unknown gene
   MetaNetX MNXR4785

121. D sorbitol transport in via proton symport (SBTt6)
   H+ [extracellular space] + D-glucitol [extracellular space] <-> H+ [cytosol] + D-glucitol [cytosol]
   MetaNetX MNXR27818

122. L-serine reversible transport via proton symport (SERt2r)
   H+ [extracellular space] + L-serine [extracellular space] <-> H+ [cytosol] + L-serine [cytosol]
   MetaNetX MNXR104352

123. sulfate transport in via proton symport (SO4t2)
   H+ [extracellular space] + sulfate [extracellular space] <-> H+ [cytosol] + sulfate [cytosol]
   MetaNetX MNXR4870

124. spermidine transport via ABC system (SPMDabc), EC 3.6.3.31
   ATP [cytosol] + H2O [cytosol] + Spermidine [extracellular space] -> ADP [cytosol] + H+ [cytosol] + phosphate [cytosol] + Spermidine [cytosol]
   Genes: unknown genes and SMU29_RS04385 and SMU29_RS04395 and SMU29_RS04400 and SMU29_RS04390
   MetaNetX MNXR29075

125. stachyose transport via ABC system (import) (STYSabc)
   ATP [cytosol] + H2O [cytosol] + Stachyose [extracellular space] -> ADP [cytosol] + H+ [cytosol] + phosphate [cytosol] + Stachyose [cytosol]

126. Succinate transport via diffusion (SUCCt)
   Succinate [cytosol] <-> Succinate [extracellular space]

127. sucrose transport via PEP:Pyr PTS (SUCpts), EC 2.7.1.69
   Phosphoenolpyruvate [cytosol] + Sucrose [extracellular space] -> Pyruvate [cytosol] + Sucrose 6-phosphate [cytosol]
   Genes: unknown gene and SMU29_RS01225 and SMU29_RS00275 and SMU29_RS01225
   MetaNetX MNXR4963

128. sulfoacetate transport via ABC system (SULFACabc)
   ATP [cytosol] + H2O [cytosol] + sulfoacetate [extracellular space] -> ADP [cytosol] + H+ [cytosol] + phosphate [cytosol] + sulfoacetate [cytosol]
   Genes: unknown genes and SMU29_RS06265
   MetaNetX MNXR4964

129. taurine transport via ABC system (TAURabc), EC 3.6.3.36
   ATP [cytosol] + H2O [cytosol] + Taurine [extracellular space] -> ADP [cytosol] + H+ [cytosol] + phosphate [cytosol] + Taurine [cytosol]
   Genes: unknown genes and SMU29_RS06265
   MetaNetX MNXR4988

130. thiamine transport via ABC system (THMabc)
   ATP [cytosol] + H2O [cytosol] + Thiamin [extracellular space] -> ADP [cytosol] + H+ [cytosol] + phosphate [cytosol] + Thiamin [cytosol]
   Genes: 857148.3.1563.peg
   MetaNetX MNXR5051

131. L-threonine reversible transport via proton symport (THRt2r)
   H+ [extracellular space] + L-threonine [extracellular space] <-> H+ [cytosol] + L-threonine [cytosol]
   MetaNetX MNXR5067

132. trehalose transport via PEP:Pyr PTS (TREpts), EC 2.7.1.69
   Phosphoenolpyruvate [cytosol] + Trehalose [extracellular space] -> Pyruvate [cytosol] + alpha,alpha-Trehalose 6-phosphate [cytosol]
   Genes: SMU29_RS06630 and SMU29_RS00275 and SMU29_RS06630 and unknown gene
   MetaNetX MNXR5126

133. uracil transport in via proton symport reversible (URAt2r)
   H+ [extracellular space] + uracil [extracellular space] <-> H+ [cytosol] + uracil [cytosol]
   Genes: I6L88_RS04970 or SMU29_RS06800
   MetaNetX MNXR5294

134. L-valine transport via ABC system (VALabc)
   ATP [cytosol] + H2O [cytosol] + L-valine [extracellular space] -> ADP [cytosol] + H+ [cytosol] + phosphate [cytosol] + L-valine [cytosol]
   Genes: 857148.3.786_24.peg or 857148.3.787_25.peg or 857148.3.788_26.peg or 857148.3.789_23.peg or 857148.3.790_22.peg
   MetaNetX MNXR5322

135. D-xylitol transport via ABC system (XYLTabc)
   ATP [cytosol] + H2O [cytosol] + xylitol [extracellular space] -> ADP [cytosol] + H+ [cytosol] + phosphate [cytosol] + xylitol [cytosol]

136. zinc transport via ABC system (ZNabc), EC 3.6.3.5
   ATP [cytosol] + H2O [cytosol] + Zinc [extracellular space] -> ADP [cytosol] + H+ [cytosol] + phosphate [cytosol] + Zinc [cytosol]
   Genes: unknown gene and SMU29_RS06085 and (SMU29_RS08045 or SMU29_RS06090)
   MetaNetX MNXR5385

137. Major Facilitator(MFS) TCDB:2.A.1.14.6 (r2137)
   Chloride [extracellular space] <-> Chloride [cytosol]
   Genes: SMU29_RS08250 or SMU29_RS08255
   MetaNetX MNXR1218

138. 7-Aminoclonazepam transport, reversible, hypothetical reaction (t7ACZP)
   7-Aminoclonazepam [extracellular space] <-> 7-Aminoclonazepam [cytosol]

139. 7-Amino Nitrozepam transport, reversible, hypothetical reaction (tANZP)
   7-Amino Nitrozepam [extracellular space] <-> 7-Amino Nitrozepam [cytosol]

140. Chloramphenicol transport, reversible, hypothetical reaction (tCAP)
   Chloramphenicol [extracellular space] <-> Chloramphenicol [cytosol]

141. Clonazepam transport, reversible, hypothetical reaction (tCZP)
   Clonazepam [extracellular space] <-> Clonazepam [cytosol]

142. Nitrosochloramphenicol transport, reversible, hypothetical reaction (tNCAP)
   Nitrosochloramphenicol [extracellular space] <-> Nitrosochloramphenicol [cytosol]

143. Nitrazepam transport, reversible, hypothetical reaction (tNZP)
   Nitrazepam, Benzalin, Neozepam [extracellular space] <-> Nitrazepam, Benzalin, Neozepam [cytosol]

144. Copper transport via ABC system (Cuabc), EC 3.6.3.4
   ATP [cytosol] + Cu2+ [extracellular space] + H2O [cytosol] -> ADP [cytosol] + Cu2+ [cytosol] + H+ [cytosol] + phosphate [cytosol]
   Genes: SMU29_RS08025 or SMU29_RS06705
   MetaNetX MNXR19990

145. Copper export via ATPase (Cut1), EC 3.6.3, 3.6.3.4
   ATP [cytosol] + Cu2+ [cytosol] + H2O [cytosol] -> ADP [cytosol] + Cu2+ [extracellular space] + H+ [cytosol] + phosphate [cytosol]
   Genes: SMU29_RS08025 or SMU29_RS06705
   MetaNetX MNXR19990

146. Folate Transport by ABCa11 (FOLABCCte)
   ATP [cytosol] + Folate [cytosol] + H2O [cytosol] -> ADP [cytosol] + Folate [extracellular space] + H+ [cytosol] + phosphate [cytosol]
   Genes: 857148.3.1123_25.peg or 857148.3.370_27.peg

147. Folate transport via ECF transporter (FOLabc)
   ATP [cytosol] + Folate [extracellular space] + H2O [cytosol] -> ADP [cytosol] + Folate [cytosol] + H+ [cytosol] + phosphate [cytosol]

148. potassium transport via uniport reversible (facilitated diffusion) (Kt1r)
   potassium [extracellular space] <-> potassium [cytosol]
   MetaNetX MNXR3189

149. potassium proton antiporter irreversible (Kt3)
   H+ [extracellular space] + potassium [cytosol] -> H+ [cytosol] + potassium [extracellular space]
   Genes: SMU29_RS09200 or (SMU29_RS04200 or SMU29_RS09195 or SMU29_RS04205)

150. magnesium transport via ABC system (MG2abc), EC 3.6.3.2
   ATP [cytosol] + H2O [cytosol] + magnesium [extracellular space] -> ADP [cytosol] + H+ [cytosol] + magnesium [cytosol] + phosphate [cytosol]
   MetaNetX MNXR3513

151. magnesium transport in/out via permease (no H+) (MGt5)
   magnesium [cytosol] <-> magnesium [extracellular space]
   Genes: I6L88_RS00540 or SMU29_RS01170
   MetaNetX MNXR3516

Genes: SMU29_RS00275, 857148.3.1561_58.peg, SMU29_RS08965, SMU29_RS08955, SMU29_RS08960, SMU29_RS08945, SMU29_RS04375, SMU29_RS01040, SMU29_RS01050, SMU29_RS01045, SMU29_RS01030, SMU29_RS04245, 857148.3.120_30.peg, SMU29_RS02725, SMU29_RS02720, SMU29_RS06265, SMU29_RS06705, SMU29_RS07335, SMU29_RS07345, SMU29_RS07325, SMU29_RS07525, SMU29_RS07530, SMU29_RS07535, SMU29_RS07520, SMU29_RS01170, 857148.3.1327_19.peg, 857148.3.268_20.peg, 857148.3.269_19.peg, SMU29_RS08025, 857148.3.1247_22.peg, 857148.3.1248_23.peg, 857148.3.1249_24.peg, 857148.3.1250_25.peg, WP_002263563.1, SMU29_RS01620, SMU29_RS04295, SMU29_RS04300, 857148.3.1123_25.peg, 857148.3.370_27.peg, SMU29_RS06730, SMU29_RS06660, 857148.3.995_25.peg, 857148.3.996_25.peg, SMU29_RS02555, SMU29_RS02560, 857148.3.928_16.peg, 857148.3.1164.peg, 857148.3.786_24.peg, 857148.3.787_25.peg, 857148.3.788_26.peg, 857148.3.789_23.peg, 857148.3.790_22.peg, SMU29_RS09200, SMU29_RS04200, SMU29_RS09195, SMU29_RS04205, SMU29_RS04720, SMU29_RS04715, 857148.3.121_28.peg, SMU29_RS04235, SMU29_RS04240, SMU29_RS04230, SMU29_RS03790, SMU29_RS03800, SMU29_RS03795, SMU29_RS02945, SMU29_RS02930, 857148.3.123_23.peg, 857148.3.1318_28.peg, 857148.3.1320_26.peg, 857148.3.1324_23.peg, 857148.3.1326_25.peg, I6L88_RS00540, SMU29_RS01935, SMU29_RS01945, SMU29_RS04650, SMU29_RS04655, SMU29_RS04645, SMU29_RS07190, 857148.3.309.peg, 857148.3.1006_8.peg, SMU29_RS03395, SMU29_RS03385, SMU29_RS03390, SMU29_RS03405, SMU29_RS03400, SMU29_RS04395, SMU29_RS04385, SMU29_RS04390, SMU29_RS04400, 857148.3.1015_17.peg, SMU29_RS09170, 857148.3.62.peg, SMU29_RS03120, SMU29_RS03125, SMU29_RS03130, SMU29_RS01225, 857148.3.1563.peg, SMU29_RS06630, I6L88_RS04970, SMU29_RS06800, SMU29_RS06085, SMU29_RS08045, SMU29_RS06090, SMU29_RS08250, SMU29_RS08255